AGORA2 Salmonella enterica subsp enterica serovar Agona str 24 H 04: Transport, periplasmatic (part 2 of 2)
Organism: Salmonella enterica subsp enterica serovar Agona str 24 H 04
435 reactions.

reaction | equation | compartment | EC | gene rule | PMID
GLYC3Ptipp: glycerol-3-phosphate transport in via proton symport irreversible, periplasmatic | Glycerol 3-phosphate [periplasm] + H+ [periplasm] => Glycerol 3-phosphate [cytosol] + H+ [cytosol] | several | - | - | -
GLYCYStex: Gly-Cys diffusion extracellular to periplasm | Gly-Cys [extracellular space] <=> Gly-Cys [periplasm] | several | - | - | -
GLYCYSabcpp: Gly-Cys ABC transporter, periplasmatic | ATP [cytosol] + Gly-Cys [periplasm] + H2O [cytosol] => ADP [cytosol] + Gly-Cys [cytosol] + H+ [cytosol] + phosphate [cytosol] | several | - | - | -
GLYCtex: Glycerol diffusion extracellular to periplasm | Glycerol [extracellular space] <=> Glycerol [periplasm] | several | - | - | -
GLYCtpp: Glycerol Transport via Channel, periplasmatic | Glycerol [cytosol] <=> Glycerol [periplasm] | several | - | - | -
GLYGLNtex: Glycyl-L-glutamine diffusion extracellular to periplasm | Glycyl-L-glutamine [extracellular space] <=> Glycyl-L-glutamine [periplasm] | several | - | - | -
GLYGLNabcpp: Glycyl-L-glutamine transport via ABC system, periplasmatic | ATP [cytosol] + Glycyl-L-glutamine [periplasm] + H2O [cytosol] => ADP [cytosol] + Glycyl-L-glutamine [cytosol] + H+ [cytosol] + phosphate [cytosol] | several | - | - | -
GLYGLUtex: Glycyl-L-glutamate diffusion extracellular to periplasm | Glycyl-L-glutamate [extracellular space] <=> Glycyl-L-glutamate [periplasm] | several | - | - | -
GLYGLUabcpp: Glycyl-L-glutamate transport via ABC system, periplasmatic | ATP [cytosol] + Glycyl-L-glutamate [periplasm] + H2O [cytosol] => ADP [cytosol] + Glycyl-L-glutamate [cytosol] + H+ [cytosol] + phosphate [cytosol] | several | - | - | -
GLYLEUtex: Glycylleucine diffusion extracellular to periplasm | Glycylleucine [extracellular space] <=> Glycylleucine [periplasm] | several | - | - | -
GLYLEUPEPT1tcpp: Transport of Glycylleucine by the Apical Pept1 Amino Acid Transporters, periplasmatic | Glycylleucine [periplasm] + H+ [periplasm] => Glycylleucine [cytosol] + H+ [cytosol] | several | - | - | -
GLYMETtex: Glycyl-L-methionine diffusion extracellular to periplasm | Glycyl-L-methionine [extracellular space] <=> Glycyl-L-methionine [periplasm] | several | - | - | -
GLYMETabcpp: Glycyl-L-methionine transport via ABC system, periplasmatic | ATP [cytosol] + Glycyl-L-methionine [periplasm] + H2O [cytosol] => ADP [cytosol] + Glycyl-L-methionine [cytosol] + H+ [cytosol] + phosphate [cytosol] | several | - | - | -
GLYPHEtex: Glycylphenylalanine diffusion extracellular to periplasm | Glycylphenylalanine [extracellular space] <=> Glycylphenylalanine [periplasm] | several | - | - | -
GLYPHEabcpp: Glycyl-L-phenylalanine transport via ABC system, periplasmatic | ATP [cytosol] + Glycylphenylalanine [periplasm] + H2O [cytosol] => ADP [cytosol] + Glycylphenylalanine [cytosol] + H+ [cytosol] + phosphate [cytosol] | several | - | - | -
GLYPROtex: Glycylproline diffusion extracellular to periplasm | Glycylproline [extracellular space] <=> Glycylproline [periplasm] | several | - | - | -
GLYPROabcpp: Glycyl-L-proline transport via ABC system, periplasmatic | ATP [cytosol] + Glycylproline [periplasm] + H2O [cytosol] => ADP [cytosol] + Glycylproline [cytosol] + H+ [cytosol] + phosphate [cytosol] | several | - | - | -
GLYTYRtex: Glycyl-L-tyrosine diffusion extracellular to periplasm | Glycyl-L-tyrosine [extracellular space] <=> Glycyl-L-tyrosine [periplasm] | several | - | - | -
GLYTYRabcpp: Glycyl-L-tyrosine transport via ABC system, periplasmatic | ATP [cytosol] + Glycyl-L-tyrosine [periplasm] + H2O [cytosol] => ADP [cytosol] + Glycyl-L-tyrosine [cytosol] + H+ [cytosol] + phosphate [cytosol] | several | - | - | -
GLYtex: Glycine diffusion extracellular to periplasm | Glycine [extracellular space] <=> Glycine [periplasm] | several | - | - | -
GLYt2rpp: Glycine Reversible Transport via Proton Symport, periplasmatic | Glycine [periplasm] + H+ [periplasm] <=> Glycine [cytosol] + H+ [cytosol] | several | - | - | -
GSNtex: Guanosine diffusion extracellular to periplasm | Guanosine [extracellular space] <=> Guanosine [periplasm] | several | - | - | -
GSNt2rpp: Guanosine Transport in via Proton Symport Reversible, periplasmatic | Guanosine [periplasm] + H+ [periplasm] <=> Guanosine [cytosol] + H+ [cytosol] | several | - | - | -
H2Otex: Water diffusion extracellular to periplasm | H2O [extracellular space] <=> H2O [periplasm] | several | - | - | -
H2Otpp: H2O Transport via Diffusion, periplasmatic | H2O [periplasm] <=> H2O [cytosol] | several | - | - | -
H2Stex: Hydrogen sulfide diffusion extracellular to periplasm | Hydrogen sulfide [extracellular space] <=> Hydrogen sulfide [periplasm] | several | - | - | -
H2Stpp: h2s transport (diffusion), periplasmatic | Hydrogen sulfide [periplasm] <=> Hydrogen sulfide [cytosol] | several | - | - | -
HDCAtex: Hexadecanoate (n-C16:0) diffusion extracellular to periplasm | Hexadecanoate (n-C16:0) [extracellular space] <=> Hexadecanoate (n-C16:0) [periplasm] | several | - | - | -
HDCAt2pp: Hexadecanoate transport via proton symport, periplasmatic | H+ [periplasm] + Hexadecanoate (n-C16:0) [periplasm] => H+ [cytosol] + Hexadecanoate (n-C16:0) [cytosol] | several | - | - | -
HG2abcpp: Mercury (Hg+2) ABC transporter, periplasmatic | ATP [cytosol] + H2O [cytosol] + Hg2+ [cytosol] => ADP [cytosol] + H+ [cytosol] + Hg2+ [periplasm] + phosphate [cytosol] | several | - | - | -
HG2tex: Hg2+ diffusion extracellular to periplasm | Hg2+ [extracellular space] <=> Hg2+ [periplasm] | several | - | - | -
HIS_Ltex: L-histidine diffusion extracellular to periplasm | L-histidine [extracellular space] <=> L-histidine [periplasm] | several | - | - | -
HISCAT1pp: Transport of L-Histidine by Y+ Transporter, periplasmatic | L-histidine [cytosol] <=> L-histidine [periplasm] | several | - | - | -
HISabcpp: L-histidine transport via ABC system, periplasmatic | ATP [cytosol] + H2O [cytosol] + L-histidine [periplasm] => ADP [cytosol] + H+ [cytosol] + L-histidine [cytosol] + phosphate [cytosol] | several | 3.6.3.21 | - | -
HISt2pp: L histidine transport in via proton symport, periplasmatic | H+ [periplasm] + L-histidine [periplasm] => H+ [cytosol] + L-histidine [cytosol] | several | - | - | -
HXANtex: Hypoxanthine diffusion extracellular to periplasm | Hypoxanthine [extracellular space] <=> Hypoxanthine [periplasm] | several | - | - | -
HYXNtipp: Hypoxanthine transport irreversible, periplasmatic | Hypoxanthine [periplasm] => Hypoxanthine [cytosol] | several | - | - | -
Htex: proton diffusion extracellular to periplasm | H+ [extracellular space] <=> H+ [periplasm] | several | - | - | -
IDON_Ltex: L-Idonate diffusion extracellular to periplasm | L-Idonate [extracellular space] <=> L-Idonate [periplasm] | several | - | - | -
IDONt2rpp: L-idonate transport via proton symport, reversible, periplasmatic | H+ [periplasm] + L-Idonate [periplasm] <=> H+ [cytosol] + L-Idonate [cytosol] | several | 3.6.3 | - | -
ILE_Ltex: L-isoleucine diffusion extracellular to periplasm | L-isoleucine [extracellular space] <=> L-isoleucine [periplasm] | several | - | - | -
ILEabcpp: L-isoleucine transport via ABC system, periplasmatic | ATP [cytosol] + H2O [cytosol] + L-isoleucine [periplasm] => ADP [cytosol] + H+ [cytosol] + L-isoleucine [cytosol] + phosphate [cytosol] | several | - | - | -
ILEt2rpp: L-isoleucine reversible transport via proton symport, periplasmatic | H+ [periplasm] + L-isoleucine [periplasm] <=> H+ [cytosol] + L-isoleucine [cytosol] | several | - | - | -
INOSTtex: myo-inositol diffusion extracellular to periplasm | myo-inositol [extracellular space] <=> myo-inositol [periplasm] | several | - | - | -
INSTt2rpp: Transport of Inositol via Proton Symport, periplasmatic | H+ [periplasm] + myo-inositol [periplasm] <=> H+ [cytosol] + myo-inositol [cytosol] | several | - | - | -
INStex: Inosine diffusion extracellular to periplasm | Inosine [extracellular space] <=> Inosine [periplasm] | several | - | - | -
INSt2pp: Inosine Transport in via Proton Symport, Reversible, periplasmatic | H+ [periplasm] + Inosine [periplasm] <=> H+ [cytosol] + Inosine [cytosol] | several | - | - | -
ISNZDtex: Isoniazid diffusion extracellular to periplasm | Isoniazid [extracellular space] <=> Isoniazid [periplasm] | several | - | - | -
ISNZDppp: Isoniazid permease, periplasmatic | Isoniazid [periplasm] <=> Isoniazid [cytosol] | several | - | - | -
Ktex: potassium diffusion extracellular to periplasm | potassium [extracellular space] <=> potassium [periplasm] | several | - | - | -
Kt1rpp: potassium transport via uniport reversible (facilitated diffusion), periplasmatic | potassium [periplasm] <=> potassium [cytosol] | several | - | - | -
Kt3pp: potassium proton antiporter irreversible, periplasmatic | H+ [periplasm] + potassium [cytosol] => H+ [cytosol] + potassium [periplasm] | several | - | - | -
LAC_Dtex: D-lactate diffusion extracellular to periplasm | D-lactate [extracellular space] <=> D-lactate [periplasm] | several | - | - | -
D_LACt2pp: D-Lactate Transport via Proton Symport, periplasmatic | H+ [periplasm] + D-lactate [periplasm] <=> H+ [cytosol] + D-lactate [cytosol] | several | - | - | -
LAC_Ltex: L-lactate diffusion extracellular to periplasm | L-lactate [extracellular space] <=> L-lactate [periplasm] | several | - | - | -
L_LACt2rpp: L-Lactate Reversible Transport via Proton Symport, periplasmatic | H+ [periplasm] + L-lactate [periplasm] <=> H+ [cytosol] + L-lactate [cytosol] | several | - | - | -
LEU_Ltex: L-leucine diffusion extracellular to periplasm | L-leucine [extracellular space] <=> L-leucine [periplasm] | several | - | - | -
LEUabcpp: L-leucine transport via ABC system, periplasmatic | ATP [cytosol] + H2O [cytosol] + L-leucine [periplasm] => ADP [cytosol] + H+ [cytosol] + L-leucine [cytosol] + phosphate [cytosol] | several | - | - | -
LEUt2rpp: L-leucine reversible transport via proton symport, periplasmatic | H+ [periplasm] + L-leucine [periplasm] <=> H+ [cytosol] + L-leucine [cytosol] | several | - | - | -
M01989tex: Glycodeoxycholic Acid diffusion extracellular to periplasm | Glycodeoxycholic Acid [extracellular space] <=> Glycodeoxycholic Acid [periplasm] | several | - | - | -
MALTHXtex: Maltohexaose diffusion extracellular to periplasm | Maltohexaose [extracellular space] <=> Maltohexaose [periplasm] | several | - | - | -
MALTHXabcpp: maltohexaose transport via ABC system, periplasmatic | ATP [cytosol] + H2O [cytosol] + Maltohexaose [periplasm] => ADP [cytosol] + H+ [cytosol] + Maltohexaose [cytosol] + phosphate [cytosol] | several | - | - | -
MALTTRtex: maltotriose diffusion extracellular to periplasm | maltotriose [extracellular space] <=> maltotriose [periplasm] | several | - | - | -
MALTTRabcpp: Maltotriose transport via ABC system, periplasmatic | ATP [cytosol] + H2O [cytosol] + maltotriose [periplasm] => ADP [cytosol] + H+ [cytosol] + maltotriose [cytosol] + phosphate [cytosol] | several | 3.6.3 | - | -
MALTtex: Maltose diffusion extracellular to periplasm | Maltose [extracellular space] <=> Maltose [periplasm] | several | - | - | -
MALTabcpp: maltose transport via ABC system, periplasmatic | ATP [cytosol] + H2O [cytosol] + Maltose [periplasm] => ADP [cytosol] + H+ [cytosol] + Maltose [cytosol] + phosphate [cytosol] | several | 3.6.3.19 | - | -
MALTptspp: maltose transport via PEP:Pyr PTS, periplasmatic | Maltose [periplasm] + Phosphoenolpyruvate [cytosol] => Maltose 6-phosphate [cytosol] + Pyruvate [cytosol] | several | - | - | -
MAL_Ltex: (S)-malate(2-) diffusion extracellular to periplasm | L-malate [extracellular space] <=> L-malate [periplasm] | several | - | - | -
MALNAtpp: na1[c]/malate symporter, periplasmatic | L-malate [periplasm] + Sodium [periplasm] <=> L-malate [cytosol] + Sodium [cytosol] | several | - | - | -
MALt2rpp: L-malate reversible transport via proton symport, periplasmatic | H+ [periplasm] + L-malate [periplasm] <=> H+ [cytosol] + L-malate [cytosol] | several | - | - | -
MALt2_2pp: Malate transport via proton symport (2 H), periplasmatic | 2 H+ [periplasm] + L-malate [periplasm] => 2 H+ [cytosol] + L-malate [cytosol] | several | - | - | -
MAN6Ptex: D-Mannose 6-phosphate diffusion extracellular to periplasm | D-Mannose 6-phosphate [extracellular space] <=> D-Mannose 6-phosphate [periplasm] | several | - | - | -
MAN6Pt6_2pp: Mannose-6-phosphate transport via phosphate antiport, periplasmatic | D-Mannose 6-phosphate [periplasm] + 2 phosphate [cytosol] => D-Mannose 6-phosphate [cytosol] + 2 phosphate [periplasm] | several | - | - | -
MANTRtex: mannotriose (beta-1,4) diffusion extracellular to periplasm | mannotriose (beta-1,4) [extracellular space] <=> mannotriose (beta-1,4) [periplasm] | several | - | - | -
MANTRabcpp: mannotriose transport via ABC transporter, periplasmatic | ATP [cytosol] + H2O [cytosol] + mannotriose (beta-1,4) [periplasm] => ADP [cytosol] + H+ [cytosol] + mannotriose (beta-1,4) [cytosol] + phosphate [cytosol] | several | - | - | -
MANtex: D-Mannose diffusion extracellular to periplasm | D-Mannose [extracellular space] <=> D-Mannose [periplasm] | several | - | - | -
MANabcpp: mannose transport via ABC transporter, periplasmatic | ATP [cytosol] + H2O [cytosol] + D-Mannose [periplasm] => ADP [cytosol] + H+ [cytosol] + D-Mannose [cytosol] + phosphate [cytosol] | several | - | - | -
MANptspp: D-mannose transport via PEP:Pyr PTS, periplasmatic | D-Mannose [periplasm] + Phosphoenolpyruvate [cytosol] => D-Mannose 6-phosphate [cytosol] + Pyruvate [cytosol] | several | - | - | -
MELIBtex: Melibiose diffusion extracellular to periplasm | Melibiose [extracellular space] <=> Melibiose [periplasm] | several | - | - | -
MELIBabcpp: melibiose transport via ABC system (import), periplasmatic | ATP [cytosol] + H2O [cytosol] + Melibiose [periplasm] => ADP [cytosol] + H+ [cytosol] + Melibiose [cytosol] + phosphate [cytosol] | several | - | - | -
MELIBt2rpp: Melibiose transport in via symport, reversible, periplasmatic | H+ [periplasm] + Melibiose [periplasm] <=> H+ [cytosol] + Melibiose [cytosol] | several | - | - | -
MEOHtex: methanol diffusion extracellular to periplasm | methanol [extracellular space] <=> methanol [periplasm] | several | - | - | -
MEOHt2pp: Methanol Diffusion, periplasmatic | methanol [periplasm] <=> methanol [cytosol] | several | - | - | -
METALAtex: L-methionyl-L-alanine diffusion extracellular to periplasm | L-methionyl-L-alanine [extracellular space] <=> L-methionyl-L-alanine [periplasm] | several | - | - | -
METALAabcpp: L-methionyl-L-alanine transport via ABC system, periplasmatic | ATP [cytosol] + H2O [cytosol] + L-methionyl-L-alanine [periplasm] => ADP [cytosol] + H+ [cytosol] + L-methionyl-L-alanine [cytosol] + phosphate [cytosol] | several | - | - | -
METSOX_R_Ltex: L-methionine-R-sulfoxide diffusion extracellular to periplasm | L-methionine-R-sulfoxide [extracellular space] <=> L-methionine-R-sulfoxide [periplasm] | several | - | - | -
METSOX2abcpp: L-methionine R-oxide transport via ABC system, periplasmatic | ATP [cytosol] + H2O [cytosol] + L-methionine-R-sulfoxide [periplasm] => ADP [cytosol] + H+ [cytosol] + L-methionine-R-sulfoxide [cytosol] + phosphate [cytosol] | several | - | - | -
METSOX_S_Ltex: L-Methionine Sulfoxide diffusion extracellular to periplasm | L-Methionine Sulfoxide [extracellular space] <=> L-Methionine Sulfoxide [periplasm] | several | - | - | -
METSOX1abcpp: L-methionine S-oxide transport via ABC system, periplasmatic | ATP [cytosol] + H2O [cytosol] + L-Methionine Sulfoxide [periplasm] => ADP [cytosol] + H+ [cytosol] + L-Methionine Sulfoxide [cytosol] + phosphate [cytosol] | several | - | - | -
MET_Dtex: D-Methionine diffusion extracellular to periplasm | D-Methionine [extracellular space] <=> D-Methionine [periplasm] | several | - | - | -
METDabcpp: D-methionine transport via ABC system, periplasmatic | ATP [cytosol] + H2O [cytosol] + D-Methionine [periplasm] => ADP [cytosol] + H+ [cytosol] + D-Methionine [cytosol] + phosphate [cytosol] | several | - | - | -
MET_Ltex: L-methionine diffusion extracellular to periplasm | L-methionine [extracellular space] <=> L-methionine [periplasm] | several | - | - | -
METabcpp: L-methionine transport via ABC system, periplasmatic | ATP [cytosol] + H2O [cytosol] + L-methionine [periplasm] => ADP [cytosol] + H+ [cytosol] + L-methionine [cytosol] + phosphate [cytosol] | several | - | - | -
MG2tex: magnesium diffusion extracellular to periplasm | magnesium [extracellular space] <=> magnesium [periplasm] | several | - | - | -
MG2abcpp: magnesium transport via ABC system, periplasmatic | ATP [cytosol] + H2O [cytosol] + magnesium [periplasm] => ADP [cytosol] + H+ [cytosol] + magnesium [cytosol] + phosphate [cytosol] | several | - | - | -
MGt5pp: magnesium transport in/out via permease (no H+), periplasmatic | magnesium [cytosol] <=> magnesium [periplasm] | several | - | - | -
MK8tpp: Menaquinone Secretion/ Uptake (Menaquinone 8), periplasmatic | Menaquinone 8 [cytosol] <=> Menaquinone 8 [periplasm] | several | - | - | -
MQN8tex: Menaquinone 8 diffusion extracellular to periplasm | Menaquinone 8 [extracellular space] <=> Menaquinone 8 [periplasm] | several | - | - | -
MN2tex: Mn2+ diffusion extracellular to periplasm | Mn2+ [extracellular space] <=> Mn2+ [periplasm] | several | - | - | -
MNabcpp: manganese transport via ABC system, periplasmatic | ATP [cytosol] + H2O [cytosol] + Mn2+ [periplasm] => ADP [cytosol] + H+ [cytosol] + Mn2+ [cytosol] + phosphate [cytosol] | several | - | - | -
MNt2pp: manganese transport in via proton symport, periplasmatic | H+ [periplasm] + Mn2+ [periplasm] => H+ [cytosol] + Mn2+ [cytosol] | several | - | - | -
MNLtex: D-Mannitol diffusion extracellular to periplasm | D-Mannitol [extracellular space] <=> D-Mannitol [periplasm] | several | - | - | -
MNLptspp: mannitol transport via PEP:Pyr PTS, periplasmatic | D-Mannitol [periplasm] + Phosphoenolpyruvate [cytosol] => D-Mannitol 1-phosphate [cytosol] + Pyruvate [cytosol] | several | - | - | -
NA1tex: Sodium diffusion extracellular to periplasm | Sodium [extracellular space] <=> Sodium [periplasm] | several | - | - | -
NAt3pp: sodium transport out via proton antiport, periplasmatic | H+ [periplasm] + Sodium [cytosol] => H+ [cytosol] + Sodium [periplasm] | several | - | - | -
NCHLPHNCLtex: Nitrosochloramphenicol diffusion extracellular to periplasm | Nitrosochloramphenicol [extracellular space] <=> Nitrosochloramphenicol [periplasm] | several | - | - | -
NH4tbpp: Transport of Ammonium ion, periplasmatic | Ammonium [periplasm] <=> Ammonium [cytosol] | several | - | - | -
NH4tex: Ammonium diffusion extracellular to periplasm | Ammonium [extracellular space] <=> Ammonium [periplasm] | several | - | - | -
NI2tex: nickel diffusion extracellular to periplasm | nickel [extracellular space] <=> nickel [periplasm] | several | - | - | -
NIabcpp: nickel transport via ABC system, periplasmatic | ATP [cytosol] + H2O [cytosol] + nickel [periplasm] => ADP [cytosol] + H+ [cytosol] + nickel [cytosol] + phosphate [cytosol] | several | - | - | -
NMNtex: NMN diffusion extracellular to periplasm | NMN [extracellular space] <=> NMN [periplasm] | several | - | - | -
NMNPpp: NMN permease, periplasmatic | NMN [periplasm] => NMN [cytosol] | several | - | - | -
NO2tex: Nitrite diffusion extracellular to periplasm | Nitrite [extracellular space] <=> Nitrite [periplasm] | several | - | - | -
NO2t2pp: nitrite transport in via proton symport, irreversible, periplasmatic | H+ [periplasm] + Nitrite [periplasm] => H+ [cytosol] + Nitrite [cytosol] | several | - | - | -
NO3t7pp: nitrate transport in via nitrite antiport, periplasmatic | Nitrite [cytosol] + Nitrate [periplasm] => Nitrite [periplasm] + Nitrate [cytosol] | several | - | - | -
NO3tex: Nitrate diffusion extracellular to periplasm | Nitrate [extracellular space] <=> Nitrate [periplasm] | several | - | - | -
NO3t2pp: nitrate transport in via proton symport, periplasmatic | H+ [periplasm] + Nitrate [periplasm] => H+ [cytosol] + Nitrate [cytosol] | several | - | - | -
NZPtex: Nitrazepam, Benzalin, Neozepam diffusion extracellular to periplasm | Nitrazepam, Benzalin, Neozepam [extracellular space] <=> Nitrazepam, Benzalin, Neozepam [periplasm] | several | - | - | -
O2t5ipp: O2 transport in via diffusion, periplasmatic | O2 [periplasm] => O2 [cytosol] | several | - | - | -
O2tex: O2 diffusion extracellular to periplasm | O2 [extracellular space] <=> O2 [periplasm] | several | - | - | -
OAAtex: Oxaloacetate diffusion extracellular to periplasm | Oxaloacetate [extracellular space] <=> Oxaloacetate [periplasm] | several | 5.3.2.2 | - | -
OAAt2rpp: Oxaloacetate transport in via proton symport reversible, periplasmatic | H+ [periplasm] + Oxaloacetate [periplasm] <=> H+ [cytosol] + Oxaloacetate [cytosol] | several | - | - | -
OCDCAtex: octadecanoate (n-C18:0) diffusion extracellular to periplasm | octadecanoate (n-C18:0) [extracellular space] <=> octadecanoate (n-C18:0) [periplasm] | several | - | - | -
OCDCAt2pp: Octadecanoate transport via proton symport, periplasmatic | H+ [periplasm] + octadecanoate (n-C18:0) [periplasm] => H+ [cytosol] + octadecanoate (n-C18:0) [cytosol] | several | - | - | -
OXAtepp: Oxalate secretion by diffusion, periplasmatic | oxalate(2-) [cytosol] => oxalate(2-) [periplasm] | several | - | - | -
OXAtex: oxalate(2-) diffusion extracellular to periplasm | oxalate(2-) [extracellular space] <=> oxalate(2-) [periplasm] | several | - | - | -
PBtex: Lead diffusion extracellular to periplasm | Lead [extracellular space] <=> Lead [periplasm] | several | - | - | -
PBtpp: Lead (Pb+2) ABC transporter, periplasmatic | ATP [cytosol] + H2O [cytosol] + Lead [cytosol] => ADP [cytosol] + H+ [cytosol] + Lead [periplasm] + phosphate [cytosol] | several | - | - | -
PCRESOLtex: p-Cresol diffusion extracellular to periplasm | p-Cresol [extracellular space] <=> p-Cresol [periplasm] | several | - | - | -
PCRESOLt2rpp: p-cresol transport via proton symport, periplasmatic | H+ [periplasm] + p-Cresol [periplasm] <=> H+ [cytosol] + p-Cresol [cytosol] | several | - | - | -
PHEMEtex: Protoheme diffusion extracellular to periplasm | Protoheme [extracellular space] <=> Protoheme [periplasm] | several | - | - | -
HEMEtipp: Heme transport via ABC system, periplasmatic | ATP [cytosol] + H2O [cytosol] + Protoheme [periplasm] => ADP [cytosol] + H+ [cytosol] + Protoheme [cytosol] + phosphate [cytosol] | several | - | - | -
PHE_Ltex: L-phenylalanine diffusion extracellular to periplasm | L-phenylalanine [extracellular space] <=> L-phenylalanine [periplasm] | several | - | - | -
PHEt2pp: L-phenylalanine transport via proton symport, periplasmatic | H+ [periplasm] + L-phenylalanine [periplasm] => H+ [cytosol] + L-phenylalanine [cytosol] | several | - | - | -
PHEtecpp: Transport of L-Phenylalanine  via Diffusion, periplasmatic | L-phenylalanine [periplasm] <=> L-phenylalanine [cytosol] | several | - | - | -
PIMEtex: Pimelate diffusion extracellular to periplasm | Pimelate [extracellular space] <=> Pimelate [periplasm] | several | - | - | -
PIMEtrpp: pimelate transport via diffusion, reversible, periplasmatic | Pimelate [periplasm] <=> Pimelate [cytosol] | several | - | - | -
PIabcpp: phosphate transport via ABC system, periplasmatic | ATP [cytosol] + H2O [cytosol] + phosphate [periplasm] => ADP [cytosol] + H+ [cytosol] + 2 phosphate [cytosol] | several | - | - | -
PIt6bipp: PIt6b irreversible, periplasmatic | H+ [periplasm] + phosphate [periplasm] => H+ [cytosol] + phosphate [cytosol] | several | - | - | -
PIt7irpp: PIt7ir, periplasmatic | 3 Sodium [periplasm] + phosphate [periplasm] => 3 Sodium [cytosol] + phosphate [cytosol] | several | - | - | -
PItex: hydrogenphosphate diffusion extracellular to periplasm | phosphate [extracellular space] <=> phosphate [periplasm] | several | - | - | -
PNTO_Rtex: (R)-Pantothenate diffusion extracellular to periplasm | (R)-Pantothenate [extracellular space] <=> (R)-Pantothenate [periplasm] | several | - | - | -
PNTOt4pp: Pantothenate sodium symporter, periplasmatic | Sodium [periplasm] + (R)-Pantothenate [periplasm] => Sodium [cytosol] + (R)-Pantothenate [cytosol] | several | - | - | -
PPAt2rpp: Propionate transport via proton symport reversible, periplasmatic | H+ [cytosol] + Propionate [cytosol] <=> H+ [periplasm] + Propionate [periplasm] | several | - | - | -
PPAtex: propionate diffusion extracellular to periplasm | Propionate [extracellular space] <=> Propionate [periplasm] | several | - | - | -
PPItepp: Diphosphate exporter, periplasmatic | Diphosphate [cytosol] => Diphosphate [periplasm] | several | - | - | -
PPItex: Diphosphate diffusion extracellular to periplasm | Diphosphate [extracellular space] <=> Diphosphate [periplasm] | several | - | - | -
PPPNtex: Phenylpropanoate diffusion extracellular to periplasm | Phenylpropanoate [extracellular space] <=> Phenylpropanoate [periplasm] | several | - | - | -
PPPNt2rpp: 3-phenylpropionate transport via proton symport, reversible, periplasmatic | H+ [periplasm] + Phenylpropanoate [periplasm] <=> H+ [cytosol] + Phenylpropanoate [cytosol] | several | - | - | -
PRO_Ltex: L-proline diffusion extracellular to periplasm | L-proline [extracellular space] <=> L-proline [periplasm] | several | - | - | -
PROPAT4tepp: Transport of Proline via Pat4, periplasmatic | L-proline [periplasm] <=> L-proline [cytosol] | several | - | - | -
PROabcpp: L-proline transport via ABC system, periplasmatic | ATP [cytosol] + H2O [cytosol] + L-proline [periplasm] => ADP [cytosol] + H+ [cytosol] + phosphate [cytosol] + L-proline [cytosol] | several | - | - | -
PROt2pp: L proline transport in via proton symport, periplasmatic | H+ [periplasm] + L-proline [periplasm] => H+ [cytosol] + L-proline [cytosol] | several | - | - | -
PROt4pp: Na+/Proline-L Symporter, periplasmatic | Sodium [periplasm] + L-proline [periplasm] => Sodium [cytosol] + L-proline [cytosol] | several | - | - | -
PTRCtex: Putrescine diffusion extracellular to periplasm | Putrescine [extracellular space] <=> Putrescine [periplasm] | several | - | - | -
PTRCabcpp: Putrescine-ABC transport, periplasmatic | ATP [cytosol] + H2O [cytosol] + Putrescine [periplasm] => ADP [cytosol] + H+ [cytosol] + phosphate [cytosol] + Putrescine [cytosol] | several | 3.6.3.31 | - | -
PTRCt2pp: putrescine transport in via proton symport, periplasmatic | H+ [periplasm] + Putrescine [periplasm] => H+ [cytosol] + Putrescine [cytosol] | several | - | - | -
PYRtex: pyruvate diffusion extracellular to periplasm | Pyruvate [extracellular space] <=> Pyruvate [periplasm] | several | - | - | -
RIB_Dtex: D-ribose diffusion extracellular to periplasm | D-ribose [extracellular space] <=> D-ribose [periplasm] | several | - | - | -
RIBabcpp: D-ribose transport via ABC system, periplasmatic | ATP [cytosol] + H2O [cytosol] + D-ribose [periplasm] => ADP [cytosol] + H+ [cytosol] + phosphate [cytosol] + D-ribose [cytosol] | several | 3.6.3.17 | - | -
RIBABCtepp: D-ribose transport out via ABC system, periplasmatic | ATP [cytosol] + H2O [cytosol] + D-ribose [cytosol] => ADP [cytosol] + H+ [cytosol] + phosphate [cytosol] + D-ribose [periplasm] | several | - | - | -
RMNtex: L-Rhamnose diffusion extracellular to periplasm | L-Rhamnose [extracellular space] <=> L-Rhamnose [periplasm] | several | - | - | -
RMNt2pp: L-rhamnose transport via proton symport, periplasmatic | H+ [periplasm] + L-Rhamnose [periplasm] <=> H+ [cytosol] + L-Rhamnose [cytosol] | several | - | - | -
SALCNtex: Salicin diffusion extracellular to periplasm | Salicin [extracellular space] <=> Salicin [periplasm] | several | - | - | -
SALCptspp: salicin transport via PEP:Pyr PTS, periplasmatic | Phosphoenolpyruvate [cytosol] + Salicin [periplasm] => Pyruvate [cytosol] + Salicin 6-phosphate [cytosol] | several | - | - | -
SBT_Dtex: D-glucitol diffusion extracellular to periplasm | D-glucitol [extracellular space] <=> D-glucitol [periplasm] | several | - | - | -
SBTptspp: D sorbitol transport via PEPPyr PTS, periplasmatic | Phosphoenolpyruvate [cytosol] + D-glucitol [periplasm] => Pyruvate [cytosol] + D-Sorbitol 6-phosphate [cytosol] | several | - | - | -
SBTt6pp: D sorbitol transport in via proton symport, periplasmatic | H+ [periplasm] + D-glucitol [periplasm] <=> H+ [cytosol] + D-glucitol [cytosol] | several | - | - | -
SELNItex: selenite diffusion extracellular to periplasm | selenite [extracellular space] <=> selenite [periplasm] | several | - | - | -
SELtex: selenate diffusion extracellular to periplasm | selenate [extracellular space] <=> selenate [periplasm] | several | - | - | -
SER_Dtex: D-serine diffusion extracellular to periplasm | D-serine [extracellular space] <=> D-serine [periplasm] | several | - | - | -
DSERt2rpp: d_Serine transport via proton symport, periplasmatic | H+ [periplasm] + D-serine [periplasm] <=> H+ [cytosol] + D-serine [cytosol] | several | - | - | -
SER_Ltex: L-serine diffusion extracellular to periplasm | L-serine [extracellular space] <=> L-serine [periplasm] | several | - | - | -
r2471pp: Major Facilitator (Mfs) Tcdb:2.A.18.8.1, periplasmatic | H+ [periplasm] + L-serine [periplasm] => H+ [cytosol] + L-serine [cytosol] | several | - | - | -
r2526pp: Major Facilitator (Mfs) Tcdb:2.A.1.44.1, periplasmatic | L-serine [periplasm] <=> L-serine [cytosol] | several | - | - | -
SHEMEtex: Siroheme diffusion extracellular to periplasm | Siroheme [extracellular space] <=> Siroheme [periplasm] | several | - | - | -
SHEMEabcpp: Siroheme transport via ABC system, periplasmatic | ATP [cytosol] + H2O [cytosol] + Siroheme [periplasm] => ADP [cytosol] + H+ [cytosol] + phosphate [cytosol] + Siroheme [cytosol] | several | - | - | -
SO4tex: sulfate diffusion extracellular to periplasm | sulfate [extracellular space] <=> sulfate [periplasm] | several | - | - | -
SULabcpp: sulfate transport via ABC system, periplasmatic | ATP [cytosol] + H2O [cytosol] + sulfate [periplasm] => ADP [cytosol] + H+ [cytosol] + phosphate [cytosol] + sulfate [cytosol] | several | 3.6.3.25 | - | -
SPMDtex: Spermidine diffusion extracellular to periplasm | Spermidine [extracellular space] <=> Spermidine [periplasm] | several | - | - | -
SPMDabcpp: spermidine transport via ABC system, periplasmatic | ATP [cytosol] + H2O [cytosol] + Spermidine [periplasm] => ADP [cytosol] + H+ [cytosol] + phosphate [cytosol] + Spermidine [cytosol] | several | 3.6.3.31 | - | -
SUCRtex: Sucrose diffusion extracellular to periplasm | Sucrose [extracellular space] <=> Sucrose [periplasm] | several | - | - | -
SUCptspp: sucrose transport via PEP:Pyr PTS, periplasmatic | Phosphoenolpyruvate [cytosol] + Sucrose [periplasm] => Pyruvate [cytosol] + Sucrose 6-phosphate [cytosol] | several | - | - | -
TAURtex: Taurine diffusion extracellular to periplasm | Taurine [extracellular space] <=> Taurine [periplasm] | several | - | - | -
TCHOLAtex: Taurocholate diffusion extracellular to periplasm | taurocholate [extracellular space] <=> taurocholate [periplasm] | several | - | - | -
TDCHOLAtex: taurochenodeoxycholate diffusion extracellular to periplasm | taurochenodeoxycholate [extracellular space] <=> taurochenodeoxycholate [periplasm] | several | - | - | -
TDECHOLAtex: Taurodeoxycholic acid diffusion extracellular to periplasm | Taurodeoxycholic acid [extracellular space] <=> Taurodeoxycholic acid [periplasm] | several | - | - | -
THMtex: Thiamin diffusion extracellular to periplasm | Thiamin [extracellular space] <=> Thiamin [periplasm] | several | - | - | -
THMabcpp: thiamine transport via ABC system, periplasmatic | ATP [cytosol] + H2O [cytosol] + Thiamin [periplasm] => ADP [cytosol] + H+ [cytosol] + phosphate [cytosol] + Thiamin [cytosol] | several | - | - | -
THR_Ltex: L-threonine diffusion extracellular to periplasm | L-threonine [extracellular space] <=> L-threonine [periplasm] | several | - | - | -
THRt2rpp: L-threonine reversible transport via proton symport, periplasmatic | H+ [periplasm] + L-threonine [periplasm] <=> H+ [cytosol] + L-threonine [cytosol] | several | - | - | -
THYMDtex: Thymidine diffusion extracellular to periplasm | Thymidine [extracellular space] <=> Thymidine [periplasm] | several | - | - | -
THMDt2rpp: Thymidine Transport in via Proton Symport Reversible, periplasmatic | H+ [periplasm] + Thymidine [periplasm] <=> H+ [cytosol] + Thymidine [cytosol] | several | - | - | -
TMAOtex: Trimethylamine N-oxide diffusion extracellular to periplasm | Trimethylamine N-oxide [extracellular space] <=> Trimethylamine N-oxide [periplasm] | several | - | - | -
TMAtex: trimethylamine diffusion extracellular to periplasm | trimethylamine [extracellular space] <=> trimethylamine [periplasm] | several | - | - | -
TREtex: Trehalose diffusion extracellular to periplasm | Trehalose [extracellular space] <=> Trehalose [periplasm] | several | - | - | -
TREptspp: trehalose transport via PEP:Pyr PTS, periplasmatic | Phosphoenolpyruvate [cytosol] + Trehalose [periplasm] => Pyruvate [cytosol] + alpha,alpha-Trehalose 6-phosphate [cytosol] | several | 2.7.1.69 | - | -
TRP_Ltex: L-tryptophan diffusion extracellular to periplasm | L-tryptophan [extracellular space] <=> L-tryptophan [periplasm] | several | - | - | -
TRPt2rpp: L-tryptophan reversible transport via proton symport, periplasmatic | H+ [periplasm] + L-tryptophan [periplasm] <=> H+ [cytosol] + L-tryptophan [cytosol] | several | - | - | -
TSULtex: thiosulfate(2-) diffusion extracellular to periplasm | thiosulfate(2-) [extracellular space] <=> thiosulfate(2-) [periplasm] | several | - | - | -
TSULabcpp: thiosulfate transport via ABC system, periplasmatic | ATP [cytosol] + H2O [cytosol] + thiosulfate(2-) [periplasm] => ADP [cytosol] + H+ [cytosol] + phosphate [cytosol] + thiosulfate(2-) [cytosol] | several | 3.6.3.25 | - | -
TTDCAtex: tetradecanoate (n-C14:0) diffusion extracellular to periplasm | tetradecanoate (n-C14:0) [extracellular space] <=> tetradecanoate (n-C14:0) [periplasm] | several | - | - | -
TTDCAt2pp: Tetradecanoate transport via proton symport, periplasmatic | H+ [periplasm] + tetradecanoate (n-C14:0) [periplasm] => H+ [cytosol] + tetradecanoate (n-C14:0) [cytosol] | several | - | - | -
TYR_Ltex: L-tyrosine diffusion extracellular to periplasm | L-tyrosine [extracellular space] <=> L-tyrosine [periplasm] | several | - | - | -
TYRt2rpp: L-tyrosine reversible transport via proton symport, periplasmatic | H+ [periplasm] + L-tyrosine [periplasm] <=> H+ [cytosol] + L-tyrosine [cytosol] | several | - | - | -
URAtex: uracil diffusion extracellular to periplasm | uracil [extracellular space] <=> uracil [periplasm] | several | - | - | -
URAt2pp: uracil transport in via proton symport, periplasmatic | H+ [periplasm] + uracil [periplasm] => H+ [cytosol] + uracil [cytosol] | several | - | - | -
URItex: Uridine diffusion extracellular to periplasm | Uridine [extracellular space] <=> Uridine [periplasm] | several | - | - | -
URIt2rpp: Uridine Transport in via Proton Symport Reversible, periplasmatic | H+ [periplasm] + Uridine [periplasm] <=> H+ [cytosol] + Uridine [cytosol] | several | - | - | -
VAL_Ltex: L-valine diffusion extracellular to periplasm | L-valine [extracellular space] <=> L-valine [periplasm] | several | - | - | -
VALabcpp: L-valine transport via ABC system, periplasmatic | ATP [cytosol] + H2O [cytosol] + L-valine [periplasm] => ADP [cytosol] + H+ [cytosol] + phosphate [cytosol] + L-valine [cytosol] | several | - | - | -
VALt2rpp: L-valine reversible transport via proton symport, periplasmatic | H+ [periplasm] + L-valine [periplasm] <=> H+ [cytosol] + L-valine [cytosol] | several | - | - | -
XANtex: Xanthine diffusion extracellular to periplasm | Xanthine [extracellular space] <=> Xanthine [periplasm] | several | - | - | -
XANt2pp: xanthine transport in via proton symport, periplasmatic | H+ [periplasm] + Xanthine [periplasm] => H+ [cytosol] + Xanthine [cytosol] | several | - | - | -
XTSNtex: xanthosine diffusion extracellular to periplasm | xanthosine [extracellular space] <=> xanthosine [periplasm] | several | - | - | -
XTSNt2rpp: Xanthosine transport via proton symport (periplasm), periplasmatic | H+ [periplasm] + xanthosine [periplasm] <=> H+ [cytosol] + xanthosine [cytosol] | several | - | - | -
XYL_Dtex: aldehydo-D-xylose diffusion extracellular to periplasm | aldehydo-D-xylose [extracellular space] <=> aldehydo-D-xylose [periplasm] | several | - | - | -
XYLabcpp: D-xylose transport via ABC system, periplasmatic | ATP [cytosol] + H2O [cytosol] + aldehydo-D-xylose [periplasm] => ADP [cytosol] + H+ [cytosol] + phosphate [cytosol] + aldehydo-D-xylose [cytosol] | several | - | - | -
XYLtpp: D-Xylose Reversible Transport, periplasmatic | aldehydo-D-xylose [periplasm] <=> aldehydo-D-xylose [cytosol] | several | - | - | -
ZN2tex: Zinc diffusion extracellular to periplasm | Zinc [extracellular space] <=> Zinc [periplasm] | several | - | - | -
ZNabcpp: zinc transport via ABC system, periplasmatic | ATP [cytosol] + H2O [cytosol] + Zinc [periplasm] => ADP [cytosol] + H+ [cytosol] + phosphate [cytosol] + Zinc [cytosol] | several | 3.6.3.5 | - | -